Phosphatidylethanolamine Biosynthesis PE(16:0/20:5(5Z,8Z,11Z,14Z,16E)-OH(18)) (SMP0127205, PW128824)

Organism: Homo sapiens
Category: Metabolic

Reactions among these elements:
1. Ethanolamine + Adenosine triphosphate => O-Phosphoethanolamine + Adenosine diphosphate + Hydrogen Ion; enzyme: Choline/ethanolamine kinase (CHKA)
2. Cytidine triphosphate + O-Phosphoethanolamine => Pyrophosphate + CDP-ethanolamine; enzyme: Ethanolamine-phosphate cytidylyltransferase (PCYT2)

Proteins:
Choline/ethanolamine kinase (CHKB, Q9Y259); Ethanolamine-phosphate cytidylyltransferase (PCYT2, Q99447); PhosphatidylSerine SYnthase; Choline/EthanolaminePhosphoTransferase

Genes in the diagram:
CHKA, PTDSS1, PISD, CEPT1

Metabolites:
Adenosine diphosphate; Adenosine triphosphate; Carbon dioxide; CDP-ethanolamine; Choline; Cytidine monophosphate; Cytidine triphosphate; Ethanolamine; Hydrogen Ion; L-Serine; O-Phosphoethanolamine; Phosphatidylcholine; Pyrophosphate

Description:
Phosphatidylethanolamines (PE) are a class of phospholipids that incorporate a phosphoric acid headgroup into a diacylglycerol backbone. They are the second most abundant phospholipid in eukaryotic cell membranes, and contrary to phosphatidylcholine, it is concentrated with phosphatidylserine in the cell membrane's inner leaflet. In Homo sapiens, there exist two phosphatidylethanolamine biosynthesis pathways. In the visualization, all enzymes that are dark green in colour are membrane-localized. The first pathway synthesizes phosphatidylethanolamine from ethanolamine via the Kennedy pathway. First, the cytosol-localized enzyme choline/ethanolamine kinase catalyzes the conversion of choline into phosphocholine. Second, choline-phosphate cytidylyltransferase, localized to the endoplasmic reticulum membrane, catalyzes the conversion of phosphocholine to CDP-choline. Last, choline/ethanolaminephosphotransferase catalyzes phosphatidylcholine biosynthesis from CDP-choline. It requires either magnesium or manganese ions as cofactors. Phosphatidylethanolamine is also synthesized from phosphatidylserine at the mitochondrial inner membrane by phosphatidylserine decarboxylase. Phosphatidylserine, itself, is synthesized using a base-exchange reaction with phosphatidylcholine. This reaction is catalyzed by phosphatidylserine synthase which is located in the endoplasmic reticulum membrane.

References:
PMID 22791820, PMID 10893425, PMID 19915674, PMID 1618328, PMID 16554811, PMID 15489334, PMID 9083101, PMID 14702039